AGORA2 Comamonas testosteroni S44: Inositol phosphate metabolism
Organism: Comamonas testosteroni S44
3 reactions and 1 gene.

- Water + 1D-myo-inositol 1-phosphate(2-) → myo-inositol + hydrogenphosphate in the cytosol. Myo-Inositol 1-Phosphatase (EC 3.1.3.25), encoded by CTS44_RS20430.
- Water + 1D-myo-inositol 3-phosphate(2-) → myo-inositol + hydrogenphosphate in the cytosol. Myo-Inositol 3-Phosphatase (EC 3.1.3.25), encoded by CTS44_RS20430.
- Water + 1D-myo-inositol 4-phosphate(2-) → myo-inositol + hydrogenphosphate in the cytosol. Myo-Inositol 4-Phosphatase (EC 3.1.3.25), encoded by CTS44_RS20430.